One subsystem of Path2Models BMID000000141828, a genome-scale metabolic model of Dehalococcoides sp. (strain GT): 4 reactions and 3 genes.
The model assigns no subsystems; reactions are grouped by the KEGG pathway of their KEGG reaction, so a group may be only a fragment of its pathway. Arrows are two-way because the pipeline did not curate directions.

1. ATP:alpha-D-glucose 6-phosphotransferase, EC 2.7.1.1, 2.7.1.2
   H(+) + alpha-D-glucose 6-phosphate(2-) + ADP <=> ATP + alpha-D-glucose  (intracellular)
   Genes: DehalGT_0049

2. alpha-D-Glucose 6-phosphate phosphohydrolase, EC 3.1.3.9
   H2O + alpha-D-glucose 6-phosphate(2-) <=> phosphate + alpha-D-glucose  (intracellular)
   Genes: DehalGT_0049

3. alpha-D-Glucose 1-phosphate 1,6-phosphomutase, EC 5.4.2.10, 5.4.2.2, 5.4.2.5, 5.4.2.6, 5.4.2.8
   alpha-D-glucose 6-phosphate(2-) <=> alpha-D-glucose 1-phosphate(2-)  (intracellular)
   Genes: MetaCyc_GHAK_456_MONOMER

4. D-tagatose 1,6-bisphosphate D-glyceraldehyde-3-phosphate-lyase (glycerone-phosphate-forming), EC 4.1.2.40
   D-tagatose 1,6-bisphosphate <=> D-glyceraldehyde 3-phosphate + glycerone phosphate  (intracellular)
   Genes: MetaCyc_GHAK_1118_MONOMER

Genes: DehalGT_0049, MetaCyc_GHAK_456_MONOMER, MetaCyc_GHAK_1118_MONOMER

Subsystem: Galactose metabolism